Retinol metabolism in Streptococcus pyogenes serotype M12 (strain MGAS2096)
Subsystem of Path2Models BMID000000141483, a genome-scale metabolic model of Streptococcus pyogenes serotype M12 (strain MGAS2096). It holds 2 reactions and 4 genes.
The model assigns no subsystems; reactions are grouped by the KEGG pathway of their KEGG reaction, so a group may be only a fragment of its pathway. Arrows are two-way because the pipeline did not curate directions.

1. retinol:NAD+ oxidoreductase (MNXR4592_i), EC 1.1.1.1, 1.1.1.105
   H(+) + NADH(2-) + retinal <=> all-trans-retinol + NAD(+)  (intracellular)
   Genes: MGAS2096_Spy0042 or MGAS2096_Spy0043 or MGAS2096_Spy0044 or MGAS2096_Spy0909

2. retinol: NADP+ oxidoreductase (MNXR4593_i), EC 1.1.1.-, 1.1.1.105, 1.1.1.300
   H(+) + retinal + NADPH <=> all-trans-retinol + NADP(+)  (intracellular)
   Genes: MGAS2096_Spy0042 or MGAS2096_Spy0043 or MGAS2096_Spy0044 or MGAS2096_Spy0909